modelSCE_HSA (edkerk/pcSecYeastSpecies): Reactions with no subsystem (part 107 of 132)
Organism: Saccharomyces cerevisiae S288C
21267 reactions and 874 genes.

18815. r_YLR420W_peptide_translation
   1462 H2O + 731 ATP + 731 GTP + 33 Ala-tRNA(Ala) + 6 Arg-tRNA(Arg) + 17 Asn-tRNA(Asn) + 23 Asp-tRNA(Asp) + 6 Cys-tRNA(Cys) + 12 Gln-tRNA(Gln) + 22 Glu-tRNA(Glu) + 18 Gly-tRNA(Gly) + 12 His-tRNA(His) + 25 Ile-tRNA(Ile) + 29 Leu-tRNA(Leu) + 33 Lys-tRNA(Lys) + 7 Met-tRNA(Met) + 19 Phe-tRNA(Phe) + 23 Pro-tRNA(Pro) + 22 Ser-tRNA(Ser) + 16 Thr-tRNA(Thr) + 3 Trp-tRNA(Trp) + 10 Tyr-tRNA(Tyr) + 29 Val-tRNA(Val) → 1462 H+ + 1462 phosphate + 731 ADP + 731 GDP + 33 tRNA(Ala) + 6 tRNA(Arg) + 17 tRNA(Asn) + 23 tRNA(Asp) + 6 tRNA(Cys) + 12 tRNA(Gln) + 22 tRNA(Glu) + 18 tRNA(Gly) + 12 tRNA(His) + 25 tRNA(Ile) + 29 tRNA(Leu) + 33 tRNA(Lys) + 7 tRNA(Met) + 19 tRNA(Phe) + 23 tRNA(Pro) + 22 tRNA(Ser) + 16 tRNA(Thr) + 3 tRNA(Trp) + 10 tRNA(Tyr) + 29 tRNA(Val) + YLR420W_peptide  (cytoplasm)

18816. r_YLR432W_peptide_translation
   2098 H2O + 1049 ATP + 1049 GTP + 36 Ala-tRNA(Ala) + 21 Arg-tRNA(Arg) + 28 Asn-tRNA(Asn) + 27 Asp-tRNA(Asp) + 7 Cys-tRNA(Cys) + 22 Gln-tRNA(Gln) + 27 Glu-tRNA(Glu) + 53 Gly-tRNA(Gly) + 7 His-tRNA(His) + 32 Ile-tRNA(Ile) + 49 Leu-tRNA(Leu) + 33 Lys-tRNA(Lys) + 21 Met-tRNA(Met) + 20 Phe-tRNA(Phe) + 16 Pro-tRNA(Pro) + 40 Ser-tRNA(Ser) + 35 Thr-tRNA(Thr) + Trp-tRNA(Trp) + 13 Tyr-tRNA(Tyr) + 36 Val-tRNA(Val) → 2098 H+ + 2098 phosphate + 1049 ADP + 1049 GDP + 36 tRNA(Ala) + 21 tRNA(Arg) + 28 tRNA(Asn) + 27 tRNA(Asp) + 7 tRNA(Cys) + 22 tRNA(Gln) + 27 tRNA(Glu) + 53 tRNA(Gly) + 7 tRNA(His) + 32 tRNA(Ile) + 49 tRNA(Leu) + 33 tRNA(Lys) + 21 tRNA(Met) + 20 tRNA(Phe) + 16 tRNA(Pro) + 40 tRNA(Ser) + 35 tRNA(Thr) + tRNA(Trp) + 13 tRNA(Tyr) + 36 tRNA(Val) + YLR432W_peptide  (cytoplasm)

18817. r_YLR438W_peptide_translation
   1702 H2O + 851 ATP + 851 GTP + 43 Ala-tRNA(Ala) + 12 Arg-tRNA(Arg) + 13 Asn-tRNA(Asn) + 19 Asp-tRNA(Asp) + 8 Cys-tRNA(Cys) + 13 Gln-tRNA(Gln) + 25 Glu-tRNA(Glu) + 33 Gly-tRNA(Gly) + 20 His-tRNA(His) + 30 Ile-tRNA(Ile) + 44 Leu-tRNA(Leu) + 27 Lys-tRNA(Lys) + 7 Met-tRNA(Met) + 17 Phe-tRNA(Phe) + 22 Pro-tRNA(Pro) + 29 Ser-tRNA(Ser) + 20 Thr-tRNA(Thr) + 4 Trp-tRNA(Trp) + 11 Tyr-tRNA(Tyr) + 28 Val-tRNA(Val) → 1702 H+ + 1702 phosphate + 851 ADP + 851 GDP + 43 tRNA(Ala) + 12 tRNA(Arg) + 13 tRNA(Asn) + 19 tRNA(Asp) + 8 tRNA(Cys) + 13 tRNA(Gln) + 25 tRNA(Glu) + 33 tRNA(Gly) + 20 tRNA(His) + 30 tRNA(Ile) + 44 tRNA(Leu) + 27 tRNA(Lys) + 7 tRNA(Met) + 17 tRNA(Phe) + 22 tRNA(Pro) + 29 tRNA(Ser) + 20 tRNA(Thr) + 4 tRNA(Trp) + 11 tRNA(Tyr) + 28 tRNA(Val) + YLR438W_peptide  (cytoplasm)

18818. r_YLR446W_peptide_translation
   1738 H2O + 869 ATP + 869 GTP + 26 Ala-tRNA(Ala) + 12 Arg-tRNA(Arg) + 33 Asn-tRNA(Asn) + 15 Asp-tRNA(Asp) + 11 Cys-tRNA(Cys) + 18 Gln-tRNA(Gln) + 28 Glu-tRNA(Glu) + 19 Gly-tRNA(Gly) + 9 His-tRNA(His) + 47 Ile-tRNA(Ile) + 42 Leu-tRNA(Leu) + 22 Lys-tRNA(Lys) + 7 Met-tRNA(Met) + 28 Phe-tRNA(Phe) + 16 Pro-tRNA(Pro) + 33 Ser-tRNA(Ser) + 23 Thr-tRNA(Thr) + 3 Trp-tRNA(Trp) + 17 Tyr-tRNA(Tyr) + 25 Val-tRNA(Val) → 1738 H+ + 1738 phosphate + 869 ADP + 869 GDP + 26 tRNA(Ala) + 12 tRNA(Arg) + 33 tRNA(Asn) + 15 tRNA(Asp) + 11 tRNA(Cys) + 18 tRNA(Gln) + 28 tRNA(Glu) + 19 tRNA(Gly) + 9 tRNA(His) + 47 tRNA(Ile) + 42 tRNA(Leu) + 22 tRNA(Lys) + 7 tRNA(Met) + 28 tRNA(Phe) + 16 tRNA(Pro) + 33 tRNA(Ser) + 23 tRNA(Thr) + 3 tRNA(Trp) + 17 tRNA(Tyr) + 25 tRNA(Val) + YLR446W_peptide  (cytoplasm)

18819. r_YLR447C_peptide_translation
   1386 H2O + 693 ATP + 693 GTP + 20 Ala-tRNA(Ala) + 15 Arg-tRNA(Arg) + 22 Asn-tRNA(Asn) + 24 Asp-tRNA(Asp) + 6 Cys-tRNA(Cys) + 16 Gln-tRNA(Gln) + 28 Glu-tRNA(Glu) + 16 Gly-tRNA(Gly) + 5 His-tRNA(His) + 24 Ile-tRNA(Ile) + 38 Leu-tRNA(Leu) + 12 Lys-tRNA(Lys) + 9 Met-tRNA(Met) + 17 Phe-tRNA(Phe) + 9 Pro-tRNA(Pro) + 24 Ser-tRNA(Ser) + 22 Thr-tRNA(Thr) + 4 Trp-tRNA(Trp) + 21 Tyr-tRNA(Tyr) + 14 Val-tRNA(Val) → 1386 H+ + 1386 phosphate + 693 ADP + 693 GDP + 20 tRNA(Ala) + 15 tRNA(Arg) + 22 tRNA(Asn) + 24 tRNA(Asp) + 6 tRNA(Cys) + 16 tRNA(Gln) + 28 tRNA(Glu) + 16 tRNA(Gly) + 5 tRNA(His) + 24 tRNA(Ile) + 38 tRNA(Leu) + 12 tRNA(Lys) + 9 tRNA(Met) + 17 tRNA(Phe) + 9 tRNA(Pro) + 24 tRNA(Ser) + 22 tRNA(Thr) + 4 tRNA(Trp) + 21 tRNA(Tyr) + 14 tRNA(Val) + YLR447C_peptide  (cytoplasm)

18820. r_YLR450W_peptide_translation
   4186 H2O + 2093 ATP + 2093 GTP + 77 Ala-tRNA(Ala) + 37 Arg-tRNA(Arg) + 55 Asn-tRNA(Asn) + 44 Asp-tRNA(Asp) + 19 Cys-tRNA(Cys) + 29 Gln-tRNA(Gln) + 51 Glu-tRNA(Glu) + 54 Gly-tRNA(Gly) + 21 His-tRNA(His) + 82 Ile-tRNA(Ile) + 121 Leu-tRNA(Leu) + 59 Lys-tRNA(Lys) + 26 Met-tRNA(Met) + 44 Phe-tRNA(Phe) + 43 Pro-tRNA(Pro) + 98 Ser-tRNA(Ser) + 63 Thr-tRNA(Thr) + 7 Trp-tRNA(Trp) + 42 Tyr-tRNA(Tyr) + 74 Val-tRNA(Val) → 4186 H+ + 4186 phosphate + 2093 ADP + 2093 GDP + 77 tRNA(Ala) + 37 tRNA(Arg) + 55 tRNA(Asn) + 44 tRNA(Asp) + 19 tRNA(Cys) + 29 tRNA(Gln) + 51 tRNA(Glu) + 54 tRNA(Gly) + 21 tRNA(His) + 82 tRNA(Ile) + 121 tRNA(Leu) + 59 tRNA(Lys) + 26 tRNA(Met) + 44 tRNA(Phe) + 43 tRNA(Pro) + 98 tRNA(Ser) + 63 tRNA(Thr) + 7 tRNA(Trp) + 42 tRNA(Tyr) + 74 tRNA(Val) + YLR450W_peptide  (cytoplasm)

18821. r_YML004C_peptide_translation
   1310 H2O + 655 ATP + 655 GTP + 11 Ala-tRNA(Ala) + 12 Arg-tRNA(Arg) + 21 Asn-tRNA(Asn) + 18 Asp-tRNA(Asp) + 7 Cys-tRNA(Cys) + 8 Gln-tRNA(Gln) + 26 Glu-tRNA(Glu) + 26 Gly-tRNA(Gly) + 13 His-tRNA(His) + 18 Ile-tRNA(Ile) + 25 Leu-tRNA(Leu) + 28 Lys-tRNA(Lys) + 6 Met-tRNA(Met) + 19 Phe-tRNA(Phe) + 17 Pro-tRNA(Pro) + 23 Ser-tRNA(Ser) + 17 Thr-tRNA(Thr) + 4 Trp-tRNA(Trp) + 14 Tyr-tRNA(Tyr) + 14 Val-tRNA(Val) → 1310 H+ + 1310 phosphate + 655 ADP + 655 GDP + 11 tRNA(Ala) + 12 tRNA(Arg) + 21 tRNA(Asn) + 18 tRNA(Asp) + 7 tRNA(Cys) + 8 tRNA(Gln) + 26 tRNA(Glu) + 26 tRNA(Gly) + 13 tRNA(His) + 18 tRNA(Ile) + 25 tRNA(Leu) + 28 tRNA(Lys) + 6 tRNA(Met) + 19 tRNA(Phe) + 17 tRNA(Pro) + 23 tRNA(Ser) + 17 tRNA(Thr) + 4 tRNA(Trp) + 14 tRNA(Tyr) + 14 tRNA(Val) + YML004C_peptide  (cytoplasm)

18822. r_YML008C_peptide_translation
   1538 H2O + 769 ATP + 769 GTP + 36 Ala-tRNA(Ala) + 17 Arg-tRNA(Arg) + 19 Asn-tRNA(Asn) + 23 Asp-tRNA(Asp) + 4 Cys-tRNA(Cys) + 12 Gln-tRNA(Gln) + 33 Glu-tRNA(Glu) + 29 Gly-tRNA(Gly) + 8 His-tRNA(His) + 12 Ile-tRNA(Ile) + 27 Leu-tRNA(Leu) + 30 Lys-tRNA(Lys) + 12 Met-tRNA(Met) + 19 Phe-tRNA(Phe) + 11 Pro-tRNA(Pro) + 18 Ser-tRNA(Ser) + 22 Thr-tRNA(Thr) + 5 Trp-tRNA(Trp) + 23 Tyr-tRNA(Tyr) + 24 Val-tRNA(Val) → 1538 H+ + 1538 phosphate + 769 ADP + 769 GDP + 36 tRNA(Ala) + 17 tRNA(Arg) + 19 tRNA(Asn) + 23 tRNA(Asp) + 4 tRNA(Cys) + 12 tRNA(Gln) + 33 tRNA(Glu) + 29 tRNA(Gly) + 8 tRNA(His) + 12 tRNA(Ile) + 27 tRNA(Leu) + 30 tRNA(Lys) + 12 tRNA(Met) + 19 tRNA(Phe) + 11 tRNA(Pro) + 18 tRNA(Ser) + 22 tRNA(Thr) + 5 tRNA(Trp) + 23 tRNA(Tyr) + 24 tRNA(Val) + YML008C_peptide  (cytoplasm)

18823. r_YML022W_peptide_translation
   754 H2O + 377 ATP + 377 GTP + 20 Ala-tRNA(Ala) + 4 Arg-tRNA(Arg) + 8 Asn-tRNA(Asn) + 7 Asp-tRNA(Asp) + Cys-tRNA(Cys) + 6 Gln-tRNA(Gln) + 17 Glu-tRNA(Glu) + 15 Gly-tRNA(Gly) + 2 His-tRNA(His) + 12 Ile-tRNA(Ile) + 26 Leu-tRNA(Leu) + 14 Lys-tRNA(Lys) + 3 Met-tRNA(Met) + 15 Phe-tRNA(Phe) + 10 Pro-tRNA(Pro) + 8 Ser-tRNA(Ser) + 4 Thr-tRNA(Thr) + 6 Tyr-tRNA(Tyr) + 10 Val-tRNA(Val) → 754 H+ + 754 phosphate + 377 ADP + 377 GDP + 20 tRNA(Ala) + 4 tRNA(Arg) + 8 tRNA(Asn) + 7 tRNA(Asp) + tRNA(Cys) + 6 tRNA(Gln) + 17 tRNA(Glu) + 15 tRNA(Gly) + 2 tRNA(His) + 12 tRNA(Ile) + 26 tRNA(Leu) + 14 tRNA(Lys) + 3 tRNA(Met) + 15 tRNA(Phe) + 10 tRNA(Pro) + 8 tRNA(Ser) + 4 tRNA(Thr) + 6 tRNA(Tyr) + 10 tRNA(Val) + YML022W_peptide  (cytoplasm)

18824. r_YML035C_peptide_translation
   3246 H2O + 1623 ATP + 1623 GTP + 43 Ala-tRNA(Ala) + 42 Arg-tRNA(Arg) + 48 Asn-tRNA(Asn) + 66 Asp-tRNA(Asp) + 8 Cys-tRNA(Cys) + 39 Gln-tRNA(Gln) + 44 Glu-tRNA(Glu) + 32 Gly-tRNA(Gly) + 31 His-tRNA(His) + 39 Ile-tRNA(Ile) + 78 Leu-tRNA(Leu) + 54 Lys-tRNA(Lys) + 10 Met-tRNA(Met) + 31 Phe-tRNA(Phe) + 42 Pro-tRNA(Pro) + 68 Ser-tRNA(Ser) + 34 Thr-tRNA(Thr) + 10 Trp-tRNA(Trp) + 42 Tyr-tRNA(Tyr) + 50 Val-tRNA(Val) → 3246 H+ + 3246 phosphate + 1623 ADP + 1623 GDP + 43 tRNA(Ala) + 42 tRNA(Arg) + 48 tRNA(Asn) + 66 tRNA(Asp) + 8 tRNA(Cys) + 39 tRNA(Gln) + 44 tRNA(Glu) + 32 tRNA(Gly) + 31 tRNA(His) + 39 tRNA(Ile) + 78 tRNA(Leu) + 54 tRNA(Lys) + 10 tRNA(Met) + 31 tRNA(Phe) + 42 tRNA(Pro) + 68 tRNA(Ser) + 34 tRNA(Thr) + 10 tRNA(Trp) + 42 tRNA(Tyr) + 50 tRNA(Val) + YML035C_peptide  (cytoplasm)

18825. r_YML042W_peptide_translation
   2686 H2O + 1343 ATP + 1343 GTP + 32 Ala-tRNA(Ala) + 25 Arg-tRNA(Arg) + 44 Asn-tRNA(Asn) + 39 Asp-tRNA(Asp) + 7 Cys-tRNA(Cys) + 34 Gln-tRNA(Gln) + 36 Glu-tRNA(Glu) + 31 Gly-tRNA(Gly) + 20 His-tRNA(His) + 38 Ile-tRNA(Ile) + 61 Leu-tRNA(Leu) + 54 Lys-tRNA(Lys) + 19 Met-tRNA(Met) + 37 Phe-tRNA(Phe) + 35 Pro-tRNA(Pro) + 56 Ser-tRNA(Ser) + 33 Thr-tRNA(Thr) + 11 Trp-tRNA(Trp) + 29 Tyr-tRNA(Tyr) + 30 Val-tRNA(Val) → 2686 H+ + 2686 phosphate + 1343 ADP + 1343 GDP + 32 tRNA(Ala) + 25 tRNA(Arg) + 44 tRNA(Asn) + 39 tRNA(Asp) + 7 tRNA(Cys) + 34 tRNA(Gln) + 36 tRNA(Glu) + 31 tRNA(Gly) + 20 tRNA(His) + 38 tRNA(Ile) + 61 tRNA(Leu) + 54 tRNA(Lys) + 19 tRNA(Met) + 37 tRNA(Phe) + 35 tRNA(Pro) + 56 tRNA(Ser) + 33 tRNA(Thr) + 11 tRNA(Trp) + 29 tRNA(Tyr) + 30 tRNA(Val) + YML042W_peptide  (cytoplasm)

18826. r_YML054C_peptide_translation
   2370 H2O + 1185 ATP + 1185 GTP + 45 Ala-tRNA(Ala) + 26 Arg-tRNA(Arg) + 27 Asn-tRNA(Asn) + 36 Asp-tRNA(Asp) + 8 Cys-tRNA(Cys) + 19 Gln-tRNA(Gln) + 39 Glu-tRNA(Glu) + 38 Gly-tRNA(Gly) + 9 His-tRNA(His) + 34 Ile-tRNA(Ile) + 59 Leu-tRNA(Leu) + 55 Lys-tRNA(Lys) + 11 Met-tRNA(Met) + 15 Phe-tRNA(Phe) + 34 Pro-tRNA(Pro) + 36 Ser-tRNA(Ser) + 30 Thr-tRNA(Thr) + 6 Trp-tRNA(Trp) + 19 Tyr-tRNA(Tyr) + 46 Val-tRNA(Val) → 2370 H+ + 2370 phosphate + 1185 ADP + 1185 GDP + 45 tRNA(Ala) + 26 tRNA(Arg) + 27 tRNA(Asn) + 36 tRNA(Asp) + 8 tRNA(Cys) + 19 tRNA(Gln) + 39 tRNA(Glu) + 38 tRNA(Gly) + 9 tRNA(His) + 34 tRNA(Ile) + 59 tRNA(Leu) + 55 tRNA(Lys) + 11 tRNA(Met) + 15 tRNA(Phe) + 34 tRNA(Pro) + 36 tRNA(Ser) + 30 tRNA(Thr) + 6 tRNA(Trp) + 19 tRNA(Tyr) + 46 tRNA(Val) + YML054C_peptide  (cytoplasm)

18827. r_YML056C_peptide_translation
   2102 H2O + 1051 ATP + 1051 GTP + 36 Ala-tRNA(Ala) + 15 Arg-tRNA(Arg) + 26 Asn-tRNA(Asn) + 24 Asp-tRNA(Asp) + 9 Cys-tRNA(Cys) + 21 Gln-tRNA(Gln) + 27 Glu-tRNA(Glu) + 53 Gly-tRNA(Gly) + 7 His-tRNA(His) + 29 Ile-tRNA(Ile) + 49 Leu-tRNA(Leu) + 40 Lys-tRNA(Lys) + 21 Met-tRNA(Met) + 19 Phe-tRNA(Phe) + 17 Pro-tRNA(Pro) + 42 Ser-tRNA(Ser) + 35 Thr-tRNA(Thr) + Trp-tRNA(Trp) + 14 Tyr-tRNA(Tyr) + 40 Val-tRNA(Val) → 2102 H+ + 2102 phosphate + 1051 ADP + 1051 GDP + 36 tRNA(Ala) + 15 tRNA(Arg) + 26 tRNA(Asn) + 24 tRNA(Asp) + 9 tRNA(Cys) + 21 tRNA(Gln) + 27 tRNA(Glu) + 53 tRNA(Gly) + 7 tRNA(His) + 29 tRNA(Ile) + 49 tRNA(Leu) + 40 tRNA(Lys) + 21 tRNA(Met) + 19 tRNA(Phe) + 17 tRNA(Pro) + 42 tRNA(Ser) + 35 tRNA(Thr) + tRNA(Trp) + 14 tRNA(Tyr) + 40 tRNA(Val) + YML056C_peptide  (cytoplasm)

18828. r_YML059C_peptide_translation
   6722 H2O + 3361 ATP + 3361 GTP + 85 Ala-tRNA(Ala) + 74 Arg-tRNA(Arg) + 100 Asn-tRNA(Asn) + 79 Asp-tRNA(Asp) + 10 Cys-tRNA(Cys) + 60 Gln-tRNA(Gln) + 85 Glu-tRNA(Glu) + 95 Gly-tRNA(Gly) + 50 His-tRNA(His) + 105 Ile-tRNA(Ile) + 169 Leu-tRNA(Leu) + 94 Lys-tRNA(Lys) + 38 Met-tRNA(Met) + 71 Phe-tRNA(Phe) + 78 Pro-tRNA(Pro) + 203 Ser-tRNA(Ser) + 119 Thr-tRNA(Thr) + 16 Trp-tRNA(Trp) + 57 Tyr-tRNA(Tyr) + 92 Val-tRNA(Val) → 6722 H+ + 6722 phosphate + 3361 ADP + 3361 GDP + 85 tRNA(Ala) + 74 tRNA(Arg) + 100 tRNA(Asn) + 79 tRNA(Asp) + 10 tRNA(Cys) + 60 tRNA(Gln) + 85 tRNA(Glu) + 95 tRNA(Gly) + 50 tRNA(His) + 105 tRNA(Ile) + 169 tRNA(Leu) + 94 tRNA(Lys) + 38 tRNA(Met) + 71 tRNA(Phe) + 78 tRNA(Pro) + 203 tRNA(Ser) + 119 tRNA(Thr) + 16 tRNA(Trp) + 57 tRNA(Tyr) + 92 tRNA(Val) + YML059C_peptide  (cytoplasm)

18829. r_YML070W_peptide_translation
   2342 H2O + 1171 ATP + 1171 GTP + 50 Ala-tRNA(Ala) + 12 Arg-tRNA(Arg) + 27 Asn-tRNA(Asn) + 37 Asp-tRNA(Asp) + 5 Cys-tRNA(Cys) + 11 Gln-tRNA(Gln) + 38 Glu-tRNA(Glu) + 56 Gly-tRNA(Gly) + 9 His-tRNA(His) + 35 Ile-tRNA(Ile) + 54 Leu-tRNA(Leu) + 48 Lys-tRNA(Lys) + 11 Met-tRNA(Met) + 27 Phe-tRNA(Phe) + 19 Pro-tRNA(Pro) + 51 Ser-tRNA(Ser) + 35 Thr-tRNA(Thr) + 2 Trp-tRNA(Trp) + 11 Tyr-tRNA(Tyr) + 47 Val-tRNA(Val) → 2342 H+ + 2342 phosphate + 1171 ADP + 1171 GDP + 50 tRNA(Ala) + 12 tRNA(Arg) + 27 tRNA(Asn) + 37 tRNA(Asp) + 5 tRNA(Cys) + 11 tRNA(Gln) + 38 tRNA(Glu) + 56 tRNA(Gly) + 9 tRNA(His) + 35 tRNA(Ile) + 54 tRNA(Leu) + 48 tRNA(Lys) + 11 tRNA(Met) + 27 tRNA(Phe) + 19 tRNA(Pro) + 51 tRNA(Ser) + 35 tRNA(Thr) + 2 tRNA(Trp) + 11 tRNA(Tyr) + 47 tRNA(Val) + YML070W_peptide  (cytoplasm)

18830. r_YML075C_peptide_translation
   4222 H2O + 2111 ATP + 2111 GTP + 90 Ala-tRNA(Ala) + 42 Arg-tRNA(Arg) + 49 Asn-tRNA(Asn) + 47 Asp-tRNA(Asp) + 17 Cys-tRNA(Cys) + 26 Gln-tRNA(Gln) + 55 Glu-tRNA(Glu) + 60 Gly-tRNA(Gly) + 18 His-tRNA(His) + 68 Ile-tRNA(Ile) + 113 Leu-tRNA(Leu) + 65 Lys-tRNA(Lys) + 26 Met-tRNA(Met) + 47 Phe-tRNA(Phe) + 39 Pro-tRNA(Pro) + 100 Ser-tRNA(Ser) + 63 Thr-tRNA(Thr) + 8 Trp-tRNA(Trp) + 33 Tyr-tRNA(Tyr) + 89 Val-tRNA(Val) → 4222 H+ + 4222 phosphate + 2111 ADP + 2111 GDP + 90 tRNA(Ala) + 42 tRNA(Arg) + 49 tRNA(Asn) + 47 tRNA(Asp) + 17 tRNA(Cys) + 26 tRNA(Gln) + 55 tRNA(Glu) + 60 tRNA(Gly) + 18 tRNA(His) + 68 tRNA(Ile) + 113 tRNA(Leu) + 65 tRNA(Lys) + 26 tRNA(Met) + 47 tRNA(Phe) + 39 tRNA(Pro) + 100 tRNA(Ser) + 63 tRNA(Thr) + 8 tRNA(Trp) + 33 tRNA(Tyr) + 89 tRNA(Val) + YML075C_peptide  (cytoplasm)

18831. r_YML081C_A_peptide_translation
   242 H2O + 121 ATP + 121 GTP + 6 Ala-tRNA(Ala) + 3 Arg-tRNA(Arg) + 3 Asn-tRNA(Asn) + 3 Asp-tRNA(Asp) + 2 Glu-tRNA(Glu) + 4 Gly-tRNA(Gly) + 2 Ile-tRNA(Ile) + 3 Leu-tRNA(Leu) + 6 Lys-tRNA(Lys) + 3 Met-tRNA(Met) + 6 Phe-tRNA(Phe) + 5 Pro-tRNA(Pro) + 3 Ser-tRNA(Ser) + 2 Thr-tRNA(Thr) + Trp-tRNA(Trp) + 3 Tyr-tRNA(Tyr) + 5 Val-tRNA(Val) → 242 H+ + 242 phosphate + 121 ADP + 121 GDP + 6 tRNA(Ala) + 3 tRNA(Arg) + 3 tRNA(Asn) + 3 tRNA(Asp) + 2 tRNA(Glu) + 4 tRNA(Gly) + 2 tRNA(Ile) + 3 tRNA(Leu) + 6 tRNA(Lys) + 3 tRNA(Met) + 6 tRNA(Phe) + 5 tRNA(Pro) + 3 tRNA(Ser) + 2 tRNA(Thr) + tRNA(Trp) + 3 tRNA(Tyr) + 5 tRNA(Val) + YML081C_A_peptide  (cytoplasm)

18832. r_YML082W_peptide_translation
   2602 H2O + 1301 ATP + 1301 GTP + 34 Ala-tRNA(Ala) + 32 Arg-tRNA(Arg) + 29 Asn-tRNA(Asn) + 36 Asp-tRNA(Asp) + 12 Cys-tRNA(Cys) + 20 Gln-tRNA(Gln) + 64 Glu-tRNA(Glu) + 38 Gly-tRNA(Gly) + 16 His-tRNA(His) + 43 Ile-tRNA(Ile) + 63 Leu-tRNA(Leu) + 43 Lys-tRNA(Lys) + 13 Met-tRNA(Met) + 35 Phe-tRNA(Phe) + 26 Pro-tRNA(Pro) + 45 Ser-tRNA(Ser) + 32 Thr-tRNA(Thr) + 6 Trp-tRNA(Trp) + 27 Tyr-tRNA(Tyr) + 36 Val-tRNA(Val) → 2602 H+ + 2602 phosphate + 1301 ADP + 1301 GDP + 34 tRNA(Ala) + 32 tRNA(Arg) + 29 tRNA(Asn) + 36 tRNA(Asp) + 12 tRNA(Cys) + 20 tRNA(Gln) + 64 tRNA(Glu) + 38 tRNA(Gly) + 16 tRNA(His) + 43 tRNA(Ile) + 63 tRNA(Leu) + 43 tRNA(Lys) + 13 tRNA(Met) + 35 tRNA(Phe) + 26 tRNA(Pro) + 45 tRNA(Ser) + 32 tRNA(Thr) + 6 tRNA(Trp) + 27 tRNA(Tyr) + 36 tRNA(Val) + YML082W_peptide  (cytoplasm)

18833. r_YML086C_peptide_translation
   2110 H2O + 1055 ATP + 1055 GTP + 27 Ala-tRNA(Ala) + 20 Arg-tRNA(Arg) + 31 Asn-tRNA(Asn) + 27 Asp-tRNA(Asp) + 8 Cys-tRNA(Cys) + 15 Gln-tRNA(Gln) + 31 Glu-tRNA(Glu) + 35 Gly-tRNA(Gly) + 9 His-tRNA(His) + 29 Ile-tRNA(Ile) + 43 Leu-tRNA(Leu) + 35 Lys-tRNA(Lys) + 11 Met-tRNA(Met) + 28 Phe-tRNA(Phe) + 27 Pro-tRNA(Pro) + 42 Ser-tRNA(Ser) + 35 Thr-tRNA(Thr) + 15 Trp-tRNA(Trp) + 20 Tyr-tRNA(Tyr) + 39 Val-tRNA(Val) → 2110 H+ + 2110 phosphate + 1055 ADP + 1055 GDP + 27 tRNA(Ala) + 20 tRNA(Arg) + 31 tRNA(Asn) + 27 tRNA(Asp) + 8 tRNA(Cys) + 15 tRNA(Gln) + 31 tRNA(Glu) + 35 tRNA(Gly) + 9 tRNA(His) + 29 tRNA(Ile) + 43 tRNA(Leu) + 35 tRNA(Lys) + 11 tRNA(Met) + 28 tRNA(Phe) + 27 tRNA(Pro) + 42 tRNA(Ser) + 35 tRNA(Thr) + 15 tRNA(Trp) + 20 tRNA(Tyr) + 39 tRNA(Val) + YML086C_peptide  (cytoplasm)

18834. r_YML100W_peptide_translation
   4398 H2O + 2199 ATP + 2199 GTP + 69 Ala-tRNA(Ala) + 46 Arg-tRNA(Arg) + 70 Asn-tRNA(Asn) + 68 Asp-tRNA(Asp) + 7 Cys-tRNA(Cys) + 61 Gln-tRNA(Gln) + 55 Glu-tRNA(Glu) + 44 Gly-tRNA(Gly) + 27 His-tRNA(His) + 79 Ile-tRNA(Ile) + 94 Leu-tRNA(Leu) + 65 Lys-tRNA(Lys) + 22 Met-tRNA(Met) + 43 Phe-tRNA(Phe) + 58 Pro-tRNA(Pro) + 121 Ser-tRNA(Ser) + 58 Thr-tRNA(Thr) + 13 Trp-tRNA(Trp) + 31 Tyr-tRNA(Tyr) + 68 Val-tRNA(Val) → 4398 H+ + 4398 phosphate + 2199 ADP + 2199 GDP + 69 tRNA(Ala) + 46 tRNA(Arg) + 70 tRNA(Asn) + 68 tRNA(Asp) + 7 tRNA(Cys) + 61 tRNA(Gln) + 55 tRNA(Glu) + 44 tRNA(Gly) + 27 tRNA(His) + 79 tRNA(Ile) + 94 tRNA(Leu) + 65 tRNA(Lys) + 22 tRNA(Met) + 43 tRNA(Phe) + 58 tRNA(Pro) + 121 tRNA(Ser) + 58 tRNA(Thr) + 13 tRNA(Trp) + 31 tRNA(Tyr) + 68 tRNA(Val) + YML100W_peptide  (cytoplasm)

18835. r_YML106W_peptide_translation
   910 H2O + 455 ATP + 455 GTP + 22 Ala-tRNA(Ala) + 6 Arg-tRNA(Arg) + 9 Asn-tRNA(Asn) + 9 Asp-tRNA(Asp) + 2 Cys-tRNA(Cys) + 10 Gln-tRNA(Gln) + 16 Glu-tRNA(Glu) + 19 Gly-tRNA(Gly) + 2 His-tRNA(His) + 27 Ile-tRNA(Ile) + 21 Leu-tRNA(Leu) + 17 Lys-tRNA(Lys) + 4 Met-tRNA(Met) + 11 Phe-tRNA(Phe) + 5 Pro-tRNA(Pro) + 16 Ser-tRNA(Ser) + 10 Thr-tRNA(Thr) + 9 Tyr-tRNA(Tyr) + 12 Val-tRNA(Val) → 910 H+ + 910 phosphate + 455 ADP + 455 GDP + 22 tRNA(Ala) + 6 tRNA(Arg) + 9 tRNA(Asn) + 9 tRNA(Asp) + 2 tRNA(Cys) + 10 tRNA(Gln) + 16 tRNA(Glu) + 19 tRNA(Gly) + 2 tRNA(His) + 27 tRNA(Ile) + 21 tRNA(Leu) + 17 tRNA(Lys) + 4 tRNA(Met) + 11 tRNA(Phe) + 5 tRNA(Pro) + 16 tRNA(Ser) + 10 tRNA(Thr) + 9 tRNA(Tyr) + 12 tRNA(Val) + YML106W_peptide  (cytoplasm)

18836. r_YML110C_peptide_translation
   1234 H2O + 617 ATP + 617 GTP + 17 Ala-tRNA(Ala) + 14 Arg-tRNA(Arg) + 13 Asn-tRNA(Asn) + 21 Asp-tRNA(Asp) + 4 Cys-tRNA(Cys) + 10 Gln-tRNA(Gln) + 20 Glu-tRNA(Glu) + 21 Gly-tRNA(Gly) + 6 His-tRNA(His) + 20 Ile-tRNA(Ile) + 24 Leu-tRNA(Leu) + 24 Lys-tRNA(Lys) + 11 Met-tRNA(Met) + 18 Phe-tRNA(Phe) + 11 Pro-tRNA(Pro) + 28 Ser-tRNA(Ser) + 13 Thr-tRNA(Thr) + 3 Trp-tRNA(Trp) + 11 Tyr-tRNA(Tyr) + 19 Val-tRNA(Val) → 1234 H+ + 1234 phosphate + 617 ADP + 617 GDP + 17 tRNA(Ala) + 14 tRNA(Arg) + 13 tRNA(Asn) + 21 tRNA(Asp) + 4 tRNA(Cys) + 10 tRNA(Gln) + 20 tRNA(Glu) + 21 tRNA(Gly) + 6 tRNA(His) + 20 tRNA(Ile) + 24 tRNA(Leu) + 24 tRNA(Lys) + 11 tRNA(Met) + 18 tRNA(Phe) + 11 tRNA(Pro) + 28 tRNA(Ser) + 13 tRNA(Thr) + 3 tRNA(Trp) + 11 tRNA(Tyr) + 19 tRNA(Val) + YML110C_peptide  (cytoplasm)

18837. r_YML120C_peptide_translation
   2058 H2O + 1029 ATP + 1029 GTP + 41 Ala-tRNA(Ala) + 22 Arg-tRNA(Arg) + 29 Asn-tRNA(Asn) + 20 Asp-tRNA(Asp) + 15 Gln-tRNA(Gln) + 31 Glu-tRNA(Glu) + 33 Gly-tRNA(Gly) + 11 His-tRNA(His) + 34 Ile-tRNA(Ile) + 56 Leu-tRNA(Leu) + 43 Lys-tRNA(Lys) + 7 Met-tRNA(Met) + 28 Phe-tRNA(Phe) + 26 Pro-tRNA(Pro) + 36 Ser-tRNA(Ser) + 31 Thr-tRNA(Thr) + 4 Trp-tRNA(Trp) + 18 Tyr-tRNA(Tyr) + 29 Val-tRNA(Val) → 2058 H+ + 2058 phosphate + 1029 ADP + 1029 GDP + 41 tRNA(Ala) + 22 tRNA(Arg) + 29 tRNA(Asn) + 20 tRNA(Asp) + 15 tRNA(Gln) + 31 tRNA(Glu) + 33 tRNA(Gly) + 11 tRNA(His) + 34 tRNA(Ile) + 56 tRNA(Leu) + 43 tRNA(Lys) + 7 tRNA(Met) + 28 tRNA(Phe) + 26 tRNA(Pro) + 36 tRNA(Ser) + 31 tRNA(Thr) + 4 tRNA(Trp) + 18 tRNA(Tyr) + 29 tRNA(Val) + YML120C_peptide  (cytoplasm)

18838. r_YML123C_peptide_translation
   2354 H2O + 1177 ATP + 1177 GTP + 52 Ala-tRNA(Ala) + 20 Arg-tRNA(Arg) + 23 Asn-tRNA(Asn) + 27 Asp-tRNA(Asp) + 12 Cys-tRNA(Cys) + 20 Gln-tRNA(Gln) + 28 Glu-tRNA(Glu) + 54 Gly-tRNA(Gly) + 18 His-tRNA(His) + 54 Ile-tRNA(Ile) + 58 Leu-tRNA(Leu) + 25 Lys-tRNA(Lys) + 14 Met-tRNA(Met) + 30 Phe-tRNA(Phe) + 19 Pro-tRNA(Pro) + 35 Ser-tRNA(Ser) + 39 Thr-tRNA(Thr) + 9 Trp-tRNA(Trp) + 20 Tyr-tRNA(Tyr) + 31 Val-tRNA(Val) → 2354 H+ + 2354 phosphate + 1177 ADP + 1177 GDP + 52 tRNA(Ala) + 20 tRNA(Arg) + 23 tRNA(Asn) + 27 tRNA(Asp) + 12 tRNA(Cys) + 20 tRNA(Gln) + 28 tRNA(Glu) + 54 tRNA(Gly) + 18 tRNA(His) + 54 tRNA(Ile) + 58 tRNA(Leu) + 25 tRNA(Lys) + 14 tRNA(Met) + 30 tRNA(Phe) + 19 tRNA(Pro) + 35 tRNA(Ser) + 39 tRNA(Thr) + 9 tRNA(Trp) + 20 tRNA(Tyr) + 31 tRNA(Val) + YML123C_peptide  (cytoplasm)

18839. r_YML125C_peptide_translation
   1254 H2O + 627 ATP + 627 GTP + 15 Ala-tRNA(Ala) + 13 Arg-tRNA(Arg) + 14 Asn-tRNA(Asn) + 21 Asp-tRNA(Asp) + Cys-tRNA(Cys) + 7 Gln-tRNA(Gln) + 20 Glu-tRNA(Glu) + 22 Gly-tRNA(Gly) + 7 His-tRNA(His) + 23 Ile-tRNA(Ile) + 33 Leu-tRNA(Leu) + 19 Lys-tRNA(Lys) + 7 Met-tRNA(Met) + 9 Phe-tRNA(Phe) + 15 Pro-tRNA(Pro) + 22 Ser-tRNA(Ser) + 16 Thr-tRNA(Thr) + 4 Trp-tRNA(Trp) + 20 Tyr-tRNA(Tyr) + 25 Val-tRNA(Val) → 1254 H+ + 1254 phosphate + 627 ADP + 627 GDP + 15 tRNA(Ala) + 13 tRNA(Arg) + 14 tRNA(Asn) + 21 tRNA(Asp) + tRNA(Cys) + 7 tRNA(Gln) + 20 tRNA(Glu) + 22 tRNA(Gly) + 7 tRNA(His) + 23 tRNA(Ile) + 33 tRNA(Leu) + 19 tRNA(Lys) + 7 tRNA(Met) + 9 tRNA(Phe) + 15 tRNA(Pro) + 22 tRNA(Ser) + 16 tRNA(Thr) + 4 tRNA(Trp) + 20 tRNA(Tyr) + 25 tRNA(Val) + YML125C_peptide  (cytoplasm)

18840. r_YML126C_peptide_translation
   1970 H2O + 985 ATP + 985 GTP + 32 Ala-tRNA(Ala) + 17 Arg-tRNA(Arg) + 27 Asn-tRNA(Asn) + 33 Asp-tRNA(Asp) + 8 Cys-tRNA(Cys) + 21 Gln-tRNA(Gln) + 23 Glu-tRNA(Glu) + 34 Gly-tRNA(Gly) + 8 His-tRNA(His) + 29 Ile-tRNA(Ile) + 42 Leu-tRNA(Leu) + 43 Lys-tRNA(Lys) + 9 Met-tRNA(Met) + 18 Phe-tRNA(Phe) + 16 Pro-tRNA(Pro) + 35 Ser-tRNA(Ser) + 31 Thr-tRNA(Thr) + 4 Trp-tRNA(Trp) + 28 Tyr-tRNA(Tyr) + 34 Val-tRNA(Val) → 1970 H+ + 1970 phosphate + 985 ADP + 985 GDP + 32 tRNA(Ala) + 17 tRNA(Arg) + 27 tRNA(Asn) + 33 tRNA(Asp) + 8 tRNA(Cys) + 21 tRNA(Gln) + 23 tRNA(Glu) + 34 tRNA(Gly) + 8 tRNA(His) + 29 tRNA(Ile) + 42 tRNA(Leu) + 43 tRNA(Lys) + 9 tRNA(Met) + 18 tRNA(Phe) + 16 tRNA(Pro) + 35 tRNA(Ser) + 31 tRNA(Thr) + 4 tRNA(Trp) + 28 tRNA(Tyr) + 34 tRNA(Val) + YML126C_peptide  (cytoplasm)

18841. r_YML130C_peptide_translation
   2258 H2O + 1129 ATP + 1129 GTP + 31 Ala-tRNA(Ala) + 23 Arg-tRNA(Arg) + 49 Asn-tRNA(Asn) + 43 Asp-tRNA(Asp) + 14 Cys-tRNA(Cys) + 18 Gln-tRNA(Gln) + 34 Glu-tRNA(Glu) + 23 Gly-tRNA(Gly) + 6 His-tRNA(His) + 34 Ile-tRNA(Ile) + 49 Leu-tRNA(Leu) + 45 Lys-tRNA(Lys) + 11 Met-tRNA(Met) + 37 Phe-tRNA(Phe) + 14 Pro-tRNA(Pro) + 36 Ser-tRNA(Ser) + 37 Thr-tRNA(Thr) + 11 Trp-tRNA(Trp) + 21 Tyr-tRNA(Tyr) + 28 Val-tRNA(Val) → 2258 H+ + 2258 phosphate + 1129 ADP + 1129 GDP + 31 tRNA(Ala) + 23 tRNA(Arg) + 49 tRNA(Asn) + 43 tRNA(Asp) + 14 tRNA(Cys) + 18 tRNA(Gln) + 34 tRNA(Glu) + 23 tRNA(Gly) + 6 tRNA(His) + 34 tRNA(Ile) + 49 tRNA(Leu) + 45 tRNA(Lys) + 11 tRNA(Met) + 37 tRNA(Phe) + 14 tRNA(Pro) + 36 tRNA(Ser) + 37 tRNA(Thr) + 11 tRNA(Trp) + 21 tRNA(Tyr) + 28 tRNA(Val) + YML130C_peptide  (cytoplasm)

18842. r_YMR006C_peptide_translation
   2830 H2O + 1415 ATP + 1415 GTP + 57 Ala-tRNA(Ala) + 18 Arg-tRNA(Arg) + 61 Asn-tRNA(Asn) + 44 Asp-tRNA(Asp) + 10 Cys-tRNA(Cys) + 14 Gln-tRNA(Gln) + 25 Glu-tRNA(Glu) + 53 Gly-tRNA(Gly) + 4 His-tRNA(His) + 37 Ile-tRNA(Ile) + 64 Leu-tRNA(Leu) + 24 Lys-tRNA(Lys) + 15 Met-tRNA(Met) + 29 Phe-tRNA(Phe) + 27 Pro-tRNA(Pro) + 97 Ser-tRNA(Ser) + 64 Thr-tRNA(Thr) + 11 Trp-tRNA(Trp) + 23 Tyr-tRNA(Tyr) + 30 Val-tRNA(Val) → 2830 H+ + 2830 phosphate + 1415 ADP + 1415 GDP + 57 tRNA(Ala) + 18 tRNA(Arg) + 61 tRNA(Asn) + 44 tRNA(Asp) + 10 tRNA(Cys) + 14 tRNA(Gln) + 25 tRNA(Glu) + 53 tRNA(Gly) + 4 tRNA(His) + 37 tRNA(Ile) + 64 tRNA(Leu) + 24 tRNA(Lys) + 15 tRNA(Met) + 29 tRNA(Phe) + 27 tRNA(Pro) + 97 tRNA(Ser) + 64 tRNA(Thr) + 11 tRNA(Trp) + 23 tRNA(Tyr) + 30 tRNA(Val) + YMR006C_peptide  (cytoplasm)

18843. r_YMR008C_peptide_translation
   2662 H2O + 1331 ATP + 1331 GTP + 59 Ala-tRNA(Ala) + 19 Arg-tRNA(Arg) + 62 Asn-tRNA(Asn) + 47 Asp-tRNA(Asp) + 9 Cys-tRNA(Cys) + 16 Gln-tRNA(Gln) + 22 Glu-tRNA(Glu) + 51 Gly-tRNA(Gly) + 6 His-tRNA(His) + 31 Ile-tRNA(Ile) + 64 Leu-tRNA(Leu) + 22 Lys-tRNA(Lys) + 11 Met-tRNA(Met) + 35 Phe-tRNA(Phe) + 24 Pro-tRNA(Pro) + 74 Ser-tRNA(Ser) + 48 Thr-tRNA(Thr) + 13 Trp-tRNA(Trp) + 19 Tyr-tRNA(Tyr) + 33 Val-tRNA(Val) → 2662 H+ + 2662 phosphate + 1331 ADP + 1331 GDP + 59 tRNA(Ala) + 19 tRNA(Arg) + 62 tRNA(Asn) + 47 tRNA(Asp) + 9 tRNA(Cys) + 16 tRNA(Gln) + 22 tRNA(Glu) + 51 tRNA(Gly) + 6 tRNA(His) + 31 tRNA(Ile) + 64 tRNA(Leu) + 22 tRNA(Lys) + 11 tRNA(Met) + 35 tRNA(Phe) + 24 tRNA(Pro) + 74 tRNA(Ser) + 48 tRNA(Thr) + 13 tRNA(Trp) + 19 tRNA(Tyr) + 33 tRNA(Val) + YMR008C_peptide  (cytoplasm)

18844. r_YMR009W_peptide_translation
   722 H2O + 361 ATP + 361 GTP + 12 Ala-tRNA(Ala) + 11 Arg-tRNA(Arg) + 12 Asn-tRNA(Asn) + 12 Asp-tRNA(Asp) + 4 Cys-tRNA(Cys) + 5 Gln-tRNA(Gln) + 19 Glu-tRNA(Glu) + 7 Gly-tRNA(Gly) + 6 His-tRNA(His) + 12 Ile-tRNA(Ile) + 16 Leu-tRNA(Leu) + 11 Lys-tRNA(Lys) + 2 Met-tRNA(Met) + 6 Phe-tRNA(Phe) + 6 Pro-tRNA(Pro) + 10 Ser-tRNA(Ser) + 6 Thr-tRNA(Thr) + 2 Trp-tRNA(Trp) + 11 Tyr-tRNA(Tyr) + 10 Val-tRNA(Val) → 722 H+ + 722 phosphate + 361 ADP + 361 GDP + 12 tRNA(Ala) + 11 tRNA(Arg) + 12 tRNA(Asn) + 12 tRNA(Asp) + 4 tRNA(Cys) + 5 tRNA(Gln) + 19 tRNA(Glu) + 7 tRNA(Gly) + 6 tRNA(His) + 12 tRNA(Ile) + 16 tRNA(Leu) + 11 tRNA(Lys) + 2 tRNA(Met) + 6 tRNA(Phe) + 6 tRNA(Pro) + 10 tRNA(Ser) + 6 tRNA(Thr) + 2 tRNA(Trp) + 11 tRNA(Tyr) + 10 tRNA(Val) + YMR009W_peptide  (cytoplasm)

18845. r_YMR011W_peptide_translation
   2170 H2O + 1085 ATP + 1085 GTP + 36 Ala-tRNA(Ala) + 20 Arg-tRNA(Arg) + 19 Asn-tRNA(Asn) + 14 Asp-tRNA(Asp) + 11 Cys-tRNA(Cys) + 15 Gln-tRNA(Gln) + 24 Glu-tRNA(Glu) + 53 Gly-tRNA(Gly) + 2 His-tRNA(His) + 48 Ile-tRNA(Ile) + 37 Leu-tRNA(Leu) + 24 Lys-tRNA(Lys) + 21 Met-tRNA(Met) + 43 Phe-tRNA(Phe) + 17 Pro-tRNA(Pro) + 44 Ser-tRNA(Ser) + 35 Thr-tRNA(Thr) + 10 Trp-tRNA(Trp) + 24 Tyr-tRNA(Tyr) + 45 Val-tRNA(Val) → 2170 H+ + 2170 phosphate + 1085 ADP + 1085 GDP + 36 tRNA(Ala) + 20 tRNA(Arg) + 19 tRNA(Asn) + 14 tRNA(Asp) + 11 tRNA(Cys) + 15 tRNA(Gln) + 24 tRNA(Glu) + 53 tRNA(Gly) + 2 tRNA(His) + 48 tRNA(Ile) + 37 tRNA(Leu) + 24 tRNA(Lys) + 21 tRNA(Met) + 43 tRNA(Phe) + 17 tRNA(Pro) + 44 tRNA(Ser) + 35 tRNA(Thr) + 10 tRNA(Trp) + 24 tRNA(Tyr) + 45 tRNA(Val) + YMR011W_peptide  (cytoplasm)

18846. r_YMR013C_peptide_translation
   2082 H2O + 1041 ATP + 1041 GTP + 17 Ala-tRNA(Ala) + 18 Arg-tRNA(Arg) + 24 Asn-tRNA(Asn) + 17 Asp-tRNA(Asp) + 8 Cys-tRNA(Cys) + 15 Gln-tRNA(Gln) + 16 Glu-tRNA(Glu) + 26 Gly-tRNA(Gly) + 8 His-tRNA(His) + 68 Ile-tRNA(Ile) + 81 Leu-tRNA(Leu) + 25 Lys-tRNA(Lys) + 13 Met-tRNA(Met) + 37 Phe-tRNA(Phe) + 17 Pro-tRNA(Pro) + 45 Ser-tRNA(Ser) + 33 Thr-tRNA(Thr) + 7 Trp-tRNA(Trp) + 16 Tyr-tRNA(Tyr) + 29 Val-tRNA(Val) → 2082 H+ + 2082 phosphate + 1041 ADP + 1041 GDP + 17 tRNA(Ala) + 18 tRNA(Arg) + 24 tRNA(Asn) + 17 tRNA(Asp) + 8 tRNA(Cys) + 15 tRNA(Gln) + 16 tRNA(Glu) + 26 tRNA(Gly) + 8 tRNA(His) + 68 tRNA(Ile) + 81 tRNA(Leu) + 25 tRNA(Lys) + 13 tRNA(Met) + 37 tRNA(Phe) + 17 tRNA(Pro) + 45 tRNA(Ser) + 33 tRNA(Thr) + 7 tRNA(Trp) + 16 tRNA(Tyr) + 29 tRNA(Val) + YMR013C_peptide  (cytoplasm)

18847. r_YMR015C_peptide_translation
   2158 H2O + 1079 ATP + 1079 GTP + 43 Ala-tRNA(Ala) + 16 Arg-tRNA(Arg) + 21 Asn-tRNA(Asn) + 31 Asp-tRNA(Asp) + 12 Cys-tRNA(Cys) + 16 Gln-tRNA(Gln) + 29 Glu-tRNA(Glu) + 18 Gly-tRNA(Gly) + 13 His-tRNA(His) + 35 Ile-tRNA(Ile) + 50 Leu-tRNA(Leu) + 47 Lys-tRNA(Lys) + 17 Met-tRNA(Met) + 32 Phe-tRNA(Phe) + 29 Pro-tRNA(Pro) + 32 Ser-tRNA(Ser) + 29 Thr-tRNA(Thr) + 9 Trp-tRNA(Trp) + 21 Tyr-tRNA(Tyr) + 39 Val-tRNA(Val) → 2158 H+ + 2158 phosphate + 1079 ADP + 1079 GDP + 43 tRNA(Ala) + 16 tRNA(Arg) + 21 tRNA(Asn) + 31 tRNA(Asp) + 12 tRNA(Cys) + 16 tRNA(Gln) + 29 tRNA(Glu) + 18 tRNA(Gly) + 13 tRNA(His) + 35 tRNA(Ile) + 50 tRNA(Leu) + 47 tRNA(Lys) + 17 tRNA(Met) + 32 tRNA(Phe) + 29 tRNA(Pro) + 32 tRNA(Ser) + 29 tRNA(Thr) + 9 tRNA(Trp) + 21 tRNA(Tyr) + 39 tRNA(Val) + YMR015C_peptide  (cytoplasm)

18848. r_YMR020W_peptide_translation
   2038 H2O + 1019 ATP + 1019 GTP + 30 Ala-tRNA(Ala) + 30 Arg-tRNA(Arg) + 29 Asn-tRNA(Asn) + 35 Asp-tRNA(Asp) + 11 Cys-tRNA(Cys) + 24 Gln-tRNA(Gln) + 34 Glu-tRNA(Glu) + 29 Gly-tRNA(Gly) + 12 His-tRNA(His) + 31 Ile-tRNA(Ile) + 48 Leu-tRNA(Leu) + 25 Lys-tRNA(Lys) + 13 Met-tRNA(Met) + 26 Phe-tRNA(Phe) + 18 Pro-tRNA(Pro) + 36 Ser-tRNA(Ser) + 22 Thr-tRNA(Thr) + 8 Trp-tRNA(Trp) + 13 Tyr-tRNA(Tyr) + 35 Val-tRNA(Val) → 2038 H+ + 2038 phosphate + 1019 ADP + 1019 GDP + 30 tRNA(Ala) + 30 tRNA(Arg) + 29 tRNA(Asn) + 35 tRNA(Asp) + 11 tRNA(Cys) + 24 tRNA(Gln) + 34 tRNA(Glu) + 29 tRNA(Gly) + 12 tRNA(His) + 31 tRNA(Ile) + 48 tRNA(Leu) + 25 tRNA(Lys) + 13 tRNA(Met) + 26 tRNA(Phe) + 18 tRNA(Pro) + 36 tRNA(Ser) + 22 tRNA(Thr) + 8 tRNA(Trp) + 13 tRNA(Tyr) + 35 tRNA(Val) + YMR020W_peptide  (cytoplasm)

18849. r_YMR041C_peptide_translation
   1346 H2O + 673 ATP + 673 GTP + 18 Ala-tRNA(Ala) + 17 Arg-tRNA(Arg) + 22 Asn-tRNA(Asn) + 16 Asp-tRNA(Asp) + 8 Cys-tRNA(Cys) + 10 Gln-tRNA(Gln) + 29 Glu-tRNA(Glu) + 17 Gly-tRNA(Gly) + 8 His-tRNA(His) + 21 Ile-tRNA(Ile) + 38 Leu-tRNA(Leu) + 18 Lys-tRNA(Lys) + 6 Met-tRNA(Met) + 15 Phe-tRNA(Phe) + 13 Pro-tRNA(Pro) + 29 Ser-tRNA(Ser) + 11 Thr-tRNA(Thr) + 3 Trp-tRNA(Trp) + 16 Tyr-tRNA(Tyr) + 21 Val-tRNA(Val) → 1346 H+ + 1346 phosphate + 673 ADP + 673 GDP + 18 tRNA(Ala) + 17 tRNA(Arg) + 22 tRNA(Asn) + 16 tRNA(Asp) + 8 tRNA(Cys) + 10 tRNA(Gln) + 29 tRNA(Glu) + 17 tRNA(Gly) + 8 tRNA(His) + 21 tRNA(Ile) + 38 tRNA(Leu) + 18 tRNA(Lys) + 6 tRNA(Met) + 15 tRNA(Phe) + 13 tRNA(Pro) + 29 tRNA(Ser) + 11 tRNA(Thr) + 3 tRNA(Trp) + 16 tRNA(Tyr) + 21 tRNA(Val) + YMR041C_peptide  (cytoplasm)

18850. r_YMR054W_peptide_translation
   3566 H2O + 1783 ATP + 1783 GTP + 50 Ala-tRNA(Ala) + 39 Arg-tRNA(Arg) + 41 Asn-tRNA(Asn) + 51 Asp-tRNA(Asp) + 7 Cys-tRNA(Cys) + 37 Gln-tRNA(Gln) + 60 Glu-tRNA(Glu) + 56 Gly-tRNA(Gly) + 21 His-tRNA(His) + 62 Ile-tRNA(Ile) + 98 Leu-tRNA(Leu) + 42 Lys-tRNA(Lys) + 36 Met-tRNA(Met) + 56 Phe-tRNA(Phe) + 26 Pro-tRNA(Pro) + 60 Ser-tRNA(Ser) + 48 Thr-tRNA(Thr) + 15 Trp-tRNA(Trp) + 30 Tyr-tRNA(Tyr) + 56 Val-tRNA(Val) → 3566 H+ + 3566 phosphate + 1783 ADP + 1783 GDP + 50 tRNA(Ala) + 39 tRNA(Arg) + 41 tRNA(Asn) + 51 tRNA(Asp) + 7 tRNA(Cys) + 37 tRNA(Gln) + 60 tRNA(Glu) + 56 tRNA(Gly) + 21 tRNA(His) + 62 tRNA(Ile) + 98 tRNA(Leu) + 42 tRNA(Lys) + 36 tRNA(Met) + 56 tRNA(Phe) + 26 tRNA(Pro) + 60 tRNA(Ser) + 48 tRNA(Thr) + 15 tRNA(Trp) + 30 tRNA(Tyr) + 56 tRNA(Val) + YMR054W_peptide  (cytoplasm)

18851. r_YMR056C_peptide_translation
   1242 H2O + 621 ATP + 621 GTP + 27 Ala-tRNA(Ala) + 18 Arg-tRNA(Arg) + 7 Asn-tRNA(Asn) + 15 Asp-tRNA(Asp) + 3 Cys-tRNA(Cys) + 13 Gln-tRNA(Gln) + 8 Glu-tRNA(Glu) + 34 Gly-tRNA(Gly) + 3 His-tRNA(His) + 13 Ile-tRNA(Ile) + 37 Leu-tRNA(Leu) + 21 Lys-tRNA(Lys) + 10 Met-tRNA(Met) + 20 Phe-tRNA(Phe) + 5 Pro-tRNA(Pro) + 22 Ser-tRNA(Ser) + 19 Thr-tRNA(Thr) + 3 Trp-tRNA(Trp) + 15 Tyr-tRNA(Tyr) + 17 Val-tRNA(Val) → 1242 H+ + 1242 phosphate + 621 ADP + 621 GDP + 27 tRNA(Ala) + 18 tRNA(Arg) + 7 tRNA(Asn) + 15 tRNA(Asp) + 3 tRNA(Cys) + 13 tRNA(Gln) + 8 tRNA(Glu) + 34 tRNA(Gly) + 3 tRNA(His) + 13 tRNA(Ile) + 37 tRNA(Leu) + 21 tRNA(Lys) + 10 tRNA(Met) + 20 tRNA(Phe) + 5 tRNA(Pro) + 22 tRNA(Ser) + 19 tRNA(Thr) + 3 tRNA(Trp) + 15 tRNA(Tyr) + 17 tRNA(Val) + YMR056C_peptide  (cytoplasm)

18852. r_YMR058W_peptide_translation
   2550 H2O + 1275 ATP + 1275 GTP + 31 Ala-tRNA(Ala) + 15 Arg-tRNA(Arg) + 45 Asn-tRNA(Asn) + 51 Asp-tRNA(Asp) + 6 Cys-tRNA(Cys) + 27 Gln-tRNA(Gln) + 35 Glu-tRNA(Glu) + 35 Gly-tRNA(Gly) + 25 His-tRNA(His) + 37 Ile-tRNA(Ile) + 52 Leu-tRNA(Leu) + 21 Lys-tRNA(Lys) + 22 Met-tRNA(Met) + 35 Phe-tRNA(Phe) + 28 Pro-tRNA(Pro) + 30 Ser-tRNA(Ser) + 58 Thr-tRNA(Thr) + 9 Trp-tRNA(Trp) + 28 Tyr-tRNA(Tyr) + 47 Val-tRNA(Val) → 2550 H+ + 2550 phosphate + 1275 ADP + 1275 GDP + 31 tRNA(Ala) + 15 tRNA(Arg) + 45 tRNA(Asn) + 51 tRNA(Asp) + 6 tRNA(Cys) + 27 tRNA(Gln) + 35 tRNA(Glu) + 35 tRNA(Gly) + 25 tRNA(His) + 37 tRNA(Ile) + 52 tRNA(Leu) + 21 tRNA(Lys) + 22 tRNA(Met) + 35 tRNA(Phe) + 28 tRNA(Pro) + 30 tRNA(Ser) + 58 tRNA(Thr) + 9 tRNA(Trp) + 28 tRNA(Tyr) + 47 tRNA(Val) + YMR058W_peptide  (cytoplasm)

18853. r_YMR062C_peptide_translation
   1770 H2O + 885 ATP + 885 GTP + 34 Ala-tRNA(Ala) + 13 Arg-tRNA(Arg) + 29 Asn-tRNA(Asn) + 28 Asp-tRNA(Asp) + 7 Cys-tRNA(Cys) + 15 Gln-tRNA(Gln) + 20 Glu-tRNA(Glu) + 32 Gly-tRNA(Gly) + 2 His-tRNA(His) + 29 Ile-tRNA(Ile) + 41 Leu-tRNA(Leu) + 35 Lys-tRNA(Lys) + 13 Met-tRNA(Met) + 18 Phe-tRNA(Phe) + 10 Pro-tRNA(Pro) + 35 Ser-tRNA(Ser) + 37 Thr-tRNA(Thr) + 3 Trp-tRNA(Trp) + 8 Tyr-tRNA(Tyr) + 33 Val-tRNA(Val) → 1770 H+ + 1770 phosphate + 885 ADP + 885 GDP + 34 tRNA(Ala) + 13 tRNA(Arg) + 29 tRNA(Asn) + 28 tRNA(Asp) + 7 tRNA(Cys) + 15 tRNA(Gln) + 20 tRNA(Glu) + 32 tRNA(Gly) + 2 tRNA(His) + 29 tRNA(Ile) + 41 tRNA(Leu) + 35 tRNA(Lys) + 13 tRNA(Met) + 18 tRNA(Phe) + 10 tRNA(Pro) + 35 tRNA(Ser) + 37 tRNA(Thr) + 3 tRNA(Trp) + 8 tRNA(Tyr) + 33 tRNA(Val) + YMR062C_peptide  (cytoplasm)

18854. r_YMR083W_peptide_translation
   1506 H2O + 753 ATP + 753 GTP + 31 Ala-tRNA(Ala) + 11 Arg-tRNA(Arg) + 12 Asn-tRNA(Asn) + 18 Asp-tRNA(Asp) + 7 Cys-tRNA(Cys) + 10 Gln-tRNA(Gln) + 20 Glu-tRNA(Glu) + 39 Gly-tRNA(Gly) + 9 His-tRNA(His) + 22 Ile-tRNA(Ile) + 33 Leu-tRNA(Leu) + 32 Lys-tRNA(Lys) + 6 Met-tRNA(Met) + 12 Phe-tRNA(Phe) + 16 Pro-tRNA(Pro) + 26 Ser-tRNA(Ser) + 19 Thr-tRNA(Thr) + 5 Trp-tRNA(Trp) + 12 Tyr-tRNA(Tyr) + 36 Val-tRNA(Val) → 1506 H+ + 1506 phosphate + 753 ADP + 753 GDP + 31 tRNA(Ala) + 11 tRNA(Arg) + 12 tRNA(Asn) + 18 tRNA(Asp) + 7 tRNA(Cys) + 10 tRNA(Gln) + 20 tRNA(Glu) + 39 tRNA(Gly) + 9 tRNA(His) + 22 tRNA(Ile) + 33 tRNA(Leu) + 32 tRNA(Lys) + 6 tRNA(Met) + 12 tRNA(Phe) + 16 tRNA(Pro) + 26 tRNA(Ser) + 19 tRNA(Thr) + 5 tRNA(Trp) + 12 tRNA(Tyr) + 36 tRNA(Val) + YMR083W_peptide  (cytoplasm)

18855. r_YMR084W_peptide_translation
   1054 H2O + 527 ATP + 527 GTP + 12 Ala-tRNA(Ala) + 7 Arg-tRNA(Arg) + 18 Asn-tRNA(Asn) + 14 Asp-tRNA(Asp) + 7 Cys-tRNA(Cys) + 5 Gln-tRNA(Gln) + 19 Glu-tRNA(Glu) + 19 Gly-tRNA(Gly) + 10 His-tRNA(His) + 17 Ile-tRNA(Ile) + 29 Leu-tRNA(Leu) + 19 Lys-tRNA(Lys) + 4 Met-tRNA(Met) + 10 Phe-tRNA(Phe) + 9 Pro-tRNA(Pro) + 18 Ser-tRNA(Ser) + 16 Thr-tRNA(Thr) + 13 Tyr-tRNA(Tyr) + 17 Val-tRNA(Val) → 1054 H+ + 1054 phosphate + 527 ADP + 527 GDP + 12 tRNA(Ala) + 7 tRNA(Arg) + 18 tRNA(Asn) + 14 tRNA(Asp) + 7 tRNA(Cys) + 5 tRNA(Gln) + 19 tRNA(Glu) + 19 tRNA(Gly) + 10 tRNA(His) + 17 tRNA(Ile) + 29 tRNA(Leu) + 19 tRNA(Lys) + 4 tRNA(Met) + 10 tRNA(Phe) + 9 tRNA(Pro) + 18 tRNA(Ser) + 16 tRNA(Thr) + 13 tRNA(Tyr) + 17 tRNA(Val) + YMR084W_peptide  (cytoplasm)

18856. r_YMR087W_peptide_translation
   1142 H2O + 571 ATP + 571 GTP + 14 Ala-tRNA(Ala) + 11 Arg-tRNA(Arg) + 14 Asn-tRNA(Asn) + 13 Asp-tRNA(Asp) + 8 Cys-tRNA(Cys) + 8 Gln-tRNA(Gln) + 14 Glu-tRNA(Glu) + 23 Gly-tRNA(Gly) + 12 His-tRNA(His) + 25 Ile-tRNA(Ile) + 29 Leu-tRNA(Leu) + 16 Lys-tRNA(Lys) + 11 Met-tRNA(Met) + 12 Phe-tRNA(Phe) + 17 Pro-tRNA(Pro) + 16 Ser-tRNA(Ser) + 11 Thr-tRNA(Thr) + 3 Trp-tRNA(Trp) + 14 Tyr-tRNA(Tyr) + 14 Val-tRNA(Val) → 1142 H+ + 1142 phosphate + 571 ADP + 571 GDP + 14 tRNA(Ala) + 11 tRNA(Arg) + 14 tRNA(Asn) + 13 tRNA(Asp) + 8 tRNA(Cys) + 8 tRNA(Gln) + 14 tRNA(Glu) + 23 tRNA(Gly) + 12 tRNA(His) + 25 tRNA(Ile) + 29 tRNA(Leu) + 16 tRNA(Lys) + 11 tRNA(Met) + 12 tRNA(Phe) + 17 tRNA(Pro) + 16 tRNA(Ser) + 11 tRNA(Thr) + 3 tRNA(Trp) + 14 tRNA(Tyr) + 14 tRNA(Val) + YMR087W_peptide  (cytoplasm)

18857. r_YMR088C_peptide_translation
   2254 H2O + 1127 ATP + 1127 GTP + 35 Ala-tRNA(Ala) + 19 Arg-tRNA(Arg) + 23 Asn-tRNA(Asn) + 12 Asp-tRNA(Asp) + 9 Cys-tRNA(Cys) + 16 Gln-tRNA(Gln) + 21 Glu-tRNA(Glu) + 37 Gly-tRNA(Gly) + 6 His-tRNA(His) + 49 Ile-tRNA(Ile) + 78 Leu-tRNA(Leu) + 24 Lys-tRNA(Lys) + 11 Met-tRNA(Met) + 41 Phe-tRNA(Phe) + 19 Pro-tRNA(Pro) + 57 Ser-tRNA(Ser) + 33 Thr-tRNA(Thr) + 8 Trp-tRNA(Trp) + 26 Tyr-tRNA(Tyr) + 39 Val-tRNA(Val) → 2254 H+ + 2254 phosphate + 1127 ADP + 1127 GDP + 35 tRNA(Ala) + 19 tRNA(Arg) + 23 tRNA(Asn) + 12 tRNA(Asp) + 9 tRNA(Cys) + 16 tRNA(Gln) + 21 tRNA(Glu) + 37 tRNA(Gly) + 6 tRNA(His) + 49 tRNA(Ile) + 78 tRNA(Leu) + 24 tRNA(Lys) + 11 tRNA(Met) + 41 tRNA(Phe) + 19 tRNA(Pro) + 57 tRNA(Ser) + 33 tRNA(Thr) + 8 tRNA(Trp) + 26 tRNA(Tyr) + 39 tRNA(Val) + YMR088C_peptide  (cytoplasm)

18858. r_YMR099C_peptide_translation
   1194 H2O + 597 ATP + 597 GTP + 14 Ala-tRNA(Ala) + 5 Arg-tRNA(Arg) + 12 Asn-tRNA(Asn) + 14 Asp-tRNA(Asp) + 2 Cys-tRNA(Cys) + 15 Gln-tRNA(Gln) + 24 Glu-tRNA(Glu) + 16 Gly-tRNA(Gly) + 9 His-tRNA(His) + 17 Ile-tRNA(Ile) + 31 Leu-tRNA(Leu) + 26 Lys-tRNA(Lys) + 7 Met-tRNA(Met) + 10 Phe-tRNA(Phe) + 17 Pro-tRNA(Pro) + 17 Ser-tRNA(Ser) + 21 Thr-tRNA(Thr) + 8 Trp-tRNA(Trp) + 12 Tyr-tRNA(Tyr) + 21 Val-tRNA(Val) → 1194 H+ + 1194 phosphate + 597 ADP + 597 GDP + 14 tRNA(Ala) + 5 tRNA(Arg) + 12 tRNA(Asn) + 14 tRNA(Asp) + 2 tRNA(Cys) + 15 tRNA(Gln) + 24 tRNA(Glu) + 16 tRNA(Gly) + 9 tRNA(His) + 17 tRNA(Ile) + 31 tRNA(Leu) + 26 tRNA(Lys) + 7 tRNA(Met) + 10 tRNA(Phe) + 17 tRNA(Pro) + 17 tRNA(Ser) + 21 tRNA(Thr) + 8 tRNA(Trp) + 12 tRNA(Tyr) + 21 tRNA(Val) + YMR099C_peptide  (cytoplasm)

18859. r_YMR101C_peptide_translation
   1378 H2O + 689 ATP + 689 GTP + 13 Ala-tRNA(Ala) + 19 Arg-tRNA(Arg) + 17 Asn-tRNA(Asn) + 15 Asp-tRNA(Asp) + 5 Cys-tRNA(Cys) + 9 Gln-tRNA(Gln) + 20 Glu-tRNA(Glu) + 12 Gly-tRNA(Gly) + 9 His-tRNA(His) + 24 Ile-tRNA(Ile) + 33 Leu-tRNA(Leu) + 32 Lys-tRNA(Lys) + 15 Met-tRNA(Met) + 25 Phe-tRNA(Phe) + 14 Pro-tRNA(Pro) + 28 Ser-tRNA(Ser) + 16 Thr-tRNA(Thr) + 5 Trp-tRNA(Trp) + 12 Tyr-tRNA(Tyr) + 21 Val-tRNA(Val) → 1378 H+ + 1378 phosphate + 689 ADP + 689 GDP + 13 tRNA(Ala) + 19 tRNA(Arg) + 17 tRNA(Asn) + 15 tRNA(Asp) + 5 tRNA(Cys) + 9 tRNA(Gln) + 20 tRNA(Glu) + 12 tRNA(Gly) + 9 tRNA(His) + 24 tRNA(Ile) + 33 tRNA(Leu) + 32 tRNA(Lys) + 15 tRNA(Met) + 25 tRNA(Phe) + 14 tRNA(Pro) + 28 tRNA(Ser) + 16 tRNA(Thr) + 5 tRNA(Trp) + 12 tRNA(Tyr) + 21 tRNA(Val) + YMR101C_peptide  (cytoplasm)

18860. r_YMR105C_peptide_translation
   2282 H2O + 1141 ATP + 1141 GTP + 39 Ala-tRNA(Ala) + 17 Arg-tRNA(Arg) + 28 Asn-tRNA(Asn) + 36 Asp-tRNA(Asp) + 6 Cys-tRNA(Cys) + 13 Gln-tRNA(Gln) + 35 Glu-tRNA(Glu) + 52 Gly-tRNA(Gly) + 11 His-tRNA(His) + 44 Ile-tRNA(Ile) + 38 Leu-tRNA(Leu) + 49 Lys-tRNA(Lys) + 9 Met-tRNA(Met) + 29 Phe-tRNA(Phe) + 27 Pro-tRNA(Pro) + 38 Ser-tRNA(Ser) + 33 Thr-tRNA(Thr) + 7 Trp-tRNA(Trp) + 27 Tyr-tRNA(Tyr) + 32 Val-tRNA(Val) → 2282 H+ + 2282 phosphate + 1141 ADP + 1141 GDP + 39 tRNA(Ala) + 17 tRNA(Arg) + 28 tRNA(Asn) + 36 tRNA(Asp) + 6 tRNA(Cys) + 13 tRNA(Gln) + 35 tRNA(Glu) + 52 tRNA(Gly) + 11 tRNA(His) + 44 tRNA(Ile) + 38 tRNA(Leu) + 49 tRNA(Lys) + 9 tRNA(Met) + 29 tRNA(Phe) + 27 tRNA(Pro) + 38 tRNA(Ser) + 33 tRNA(Thr) + 7 tRNA(Trp) + 27 tRNA(Tyr) + 32 tRNA(Val) + YMR105C_peptide  (cytoplasm)